Cardiolipin Biosynthesis CL(i-15:0/i-22:0/a-25:0/a-25:0) (SMP0491878, PW516120)

Organism: Homo sapiens
Category: Metabolite Pathway / Metabolic

Summary:
Cardiolipin (CL) is an important component of the inner mitochondrial membrane where it constitutes about 20% of the total lipid composition. It is essential for the optimal function of numerous enzymes that are involved in mitochondrial energy metabolism (Wikipedia). Cardiolipin biosynthesis occurs mainly in the mitochondria, but there also exists an alternative synthesis route for CDP-diacylglycerol that takes place in the endoplasmic reticulum. This second route may supplement this pathway. All membrane-localized enzymes are coloured dark green in the image. First, dihydroxyacetone phosphate (or glycerone phosphate) from glycolysis is used by the cytosolic enzyme glycerol-3-phosphate dehydrogenase [NAD(+)] to synthesize sn-glycerol 3-phosphate. Second, the mitochondrial outer membrane enzyme glycerol-3-phosphate acyltransferase esterifies an acyl-group to the sn-1 position of sn-glycerol 3-phosphate to form 1-acyl-sn-glycerol 3-phosphate (lysophosphatidic acid or LPA). Third, the enzyme 1-acyl-sn-glycerol-3-phosphate acyltransferase converts LPA into phosphatidic acid (PA or 1,2-diacyl-sn-glycerol 3-phosphate) by esterifying an acyl-group to the sn-2 position of the glycerol backbone. PA is then transferred to the inner mitochondrial membrane to continue cardiolipin synthesis. Fourth, magnesium-dependent phosphatidate cytidylyltransferase catalyzes the conversion of PA into CDP-diacylglycerol. Fifth, CDP-diacylglycerol--glycerol-3-phosphate 3-phosphatidyltransferase synthesizes phosphatidylglycerophosphate (PGP). Sixth, phosphatidylglycerophosphatase and protein-tyrosine phosphatase dephosphorylates PGP to form phosphatidylglycerol (PG). Last, cardiolipin synthase catalyzes the synthesis of cardiolipin by transferring a phosphatidyl group from a second CDP-diacylglycerol to PG. It requires a divalent metal cation cofactor.

Reactions among these elements:
1. Dihydroxyacetone phosphate + NADH => Glycerol 3-phosphate + NAD; catalysed by Glycerol-3-phosphate dehydrogenase [NAD(+)], cytoplasmic (GPD1)
2. Isopentadecanoyl-CoA + Glycerol 3-phosphate => Coenzyme A + LysoPA(i-15:0/0:0); catalysed by Glycerol-3-phosphate acyltransferase

Proteins:
Glycerol-3-phosphate dehydrogenase [NAD(+)], cytoplasmic (GPD1, P21695); 1-Acyl-sn-glycerol-3-phosphate acyltransferase epsilon (AGPAT5, Q9NUQ2); Phosphatidate cytidylyltransferase 2 (CDS2, O95674); CDP-diacylglycerol--glycerol-3-phosphate 3-phosphatidyltransferase, mitochondrial (PGS1, Q32NB8); Phosphatidylglycerophosphatase and protein-tyrosine phosphatase 1 (PTPMT1, Q8WUK0); Cardiolipin synthase (CRLS1, Q9UJA2); Glycerol-3-phosphate acyltransferase

Genes in the diagram:
GPAM

Metabolites:
CDP-DG(a-25:0/a-25:0); CDP-DG(i-15:0/i-22:0); Coenzyme A; Cytidine monophosphate; Cytidine triphosphate; Dihydroxyacetone phosphate; Glycerol 3-phosphate; Hydrogen Ion; Isodocosanoyl-CoA; Isopentadecanoyl-CoA; LysoPA(i-15:0/0:0); NAD; NADH; PG(16:0/16:0); Phosphate; Pyrophosphate; Water

References:
PMID 16678169, PMID 21173190, PMID 22409430, PMID 18238778, PMID 24549054, PMID 7772607, PMID 14702039, PMID 17974005